One subsystem of AGORA2 Escherichia coli O104 H4 str Ec11 9990, a genome-scale metabolic model of Escherichia coli O104 H4 str Ec11 9990, version 2.01: 18 reactions and 26 genes.

reaction | equation | compartment | EC | gene rule | PMID
5-Hydroxy-L-Tryptophan Decarboxy-Lyase | 5-hydroxy-L-tryptophan + H+ => CO2 + Serotonin | cytosol | 4.1.1.28 | AK816_RS17145 or WP_001005579.1 | -
5-Hydroxykynurenamine Decarboxy-Lyase | 5-hydroxykynurenine + H+ => 5-Hydroxykynurenamine + CO2 | cytosol | 4.1.1.28 | AK816_RS17145 or WP_001005579.1 | -
Acetyl Coenzyme A C-Acetyltransferase | 2 Acetyl-CoA <=> Acetoacetyl-CoA + CoA | cytosol | 2.3.1.9 | (AK816_RS16505 or WP_000438788.1) or (AK816_RS10490 or WP_000656051.1 or WP_001206184.1 or AK816_RS16505) | -
anthranilate synthase | chorismate + L-glutamine => anthranilate + L-glutamate + H+ + Pyruvate | cytosol | 4.1.3.27 | 1240760.3.1163_1.peg or 1240760.3.292_2_5.peg or 1240760.3.293_1.peg | -
anthranilate phosphoribosyltransferase | anthranilate + 5-Phospho-alpha-D-ribose 1-diphosphate => Diphosphate + N-(5-Phospho-D-ribosyl)anthranilate | cytosol | 2.4.2.18 | 1240760.3.292_2_5.peg | -
phosphoribosylanthranilate isomerase | N-(5-Phospho-D-ribosyl)anthranilate <=> 1-(2-Carboxyphenylamino)-1-deoxy-D-ribulose 5-phosphate | cytosol | 5.3.1.24 | 1240760.3.291_9_6.peg | -
indole-3-glycerol-phosphate synthase | 1-(2-Carboxyphenylamino)-1-deoxy-D-ribulose 5-phosphate + H+ => C-(3-Indolyl)-glycerol 3-phosphate + CO2 + H2O | cytosol | 4.1.1.48 | 1240760.3.291_9_6.peg | -
tryptophan synthase (indoleglycerol phosphate) | C-(3-Indolyl)-glycerol 3-phosphate + L-serine => Glyceraldehyde 3-phosphate + H2O + L-tryptophan | cytosol | 4.2.1.20 | 1240760.3.289_10.peg or 1240760.3.290_11.peg | -
(1S,2R)-1-C-(indol-3-yl)glycerol 3-phosphate | C-(3-Indolyl)-glycerol 3-phosphate <=> Glyceraldehyde 3-phosphate + Indole | cytosol | 4.2.1.20 | (AK816_RS01480 and AK816_RS01475) or AK816_RS21765 | -
tryptophan synthase (indole) | Indole + L-serine => H2O + L-tryptophan | cytosol | 4.2.1.122, 4.2.1.20 | (AK816_RS01475 and AK816_RS01480) or AK816_RS21765 | -
L-Tryptophan Decarboxy-Lyase | H+ + L-tryptophan => CO2 + Tryptamine | cytosol | 4.1.1.28 | WP_001005579.1 or AK816_RS17145 | -
Tryptophan 2-monooxygenase | O2 + L-tryptophan => CO2 + H2O + Indole-3-acetamide | cytosol | 1.13.12.3 | - | -
Tryptophanase (L-tryptophan) irreversible | H2O + L-tryptophan => Indole + Ammonium + Pyruvate | cytosol | - | - | -
anthranilate synthase 2 | chorismate + Ammonium => anthranilate + H2O + H+ + Pyruvate | cytosol | 4.1.3.27 | (AK816_RS01495 and AK816_RS01490) or (AK816_RS21595 or WP_000052202.1) | -
5-(2-Formylethyl)-4,6-dihydroxypicolinate: NADP+ Oxidoreductase | 5-(beta-Formylethyl)-4,6-dihydroxypicolinate + H2O + NADP+ <=> 5-(beta-Carboxyethyl)-4,6-dihydroxypicolinate + 2 H+ + NADPH | cytosol | - | WP_000799956.1 or WP_001289162.1 or AK816_RS13995 | -
5-(2-Formylethyl)-4,6-dihydroxypicolinate: NAD+ Oxidoreductase | 5-(beta-Formylethyl)-4,6-dihydroxypicolinate + H2O + NAD+ <=> 5-(beta-Carboxyethyl)-4,6-dihydroxypicolinate + 2 H+ + NADH | cytosol | - | WP_000799956.1 or WP_001289162.1 or AK816_RS13995 | -
Catalase | 2 3-hydroxyanthranilate + 4 O2 => Cinnavalininate + 2 Hydrogen peroxide + 4 H+ + 2 superoxide | cytosol | 1.11.1.6 | AK816_RS17075 or AK816_RS04260 | -
Picolinic Acid Decarboxylase | cis,cis-2-amino-3-(3-oxoprop-1-enyl)but-2-enedioate + H+ => 2-aminomuconate 6-semialdehyde(1-) + CO2 | cytosol | 4.1.1.45 | WP_001265681.1 | -

Genes: AK816_RS17145, WP_001005579.1, AK816_RS16505, WP_000438788.1, AK816_RS10490, WP_000656051.1, WP_001206184.1, 1240760.3.292_2_5.peg, 1240760.3.1163_1.peg, 1240760.3.293_1.peg, AK816_RS01495, AK816_RS01490, AK816_RS21595, WP_000052202.1, WP_000799956.1, WP_001289162.1, AK816_RS13995, AK816_RS17075, AK816_RS04260, 1240760.3.291_9_6.peg, WP_001265681.1, 1240760.3.289_10.peg, 1240760.3.290_11.peg, AK816_RS01475, AK816_RS01480, AK816_RS21765

Subsystem: Tryptophan metabolism